Reactions with no subsystem in Neisseria weaveri
Subsystem of 28091.9 (emmamglass/PATHGENN), a genome-scale metabolic model of Neisseria weaveri. It holds 89 reactions and 85 genes.
The model names genes by KEGG entries, such as rub:GBA63_11955. These are probably homologs, not this organism's own genes.

reaction | equation | compartment | EC | gene rule | PMID
rxn34626_c: (S)-2-Acetolactate pyruvate-lyase (carboxylating) | 2-Hydroxyethyl-ThPP + Pyruvate ⇌ TPP + (2S)-2-hydroxy-2-methyl-3-oxobutanoate | cytosol | 2.2.1.6 | rub:GBA63_11955 or nwe:SAMEA3174300_1083 or nwe:SAMEA3174300_1084 | -
rxn31792_c: (S)-2-Aceto-2-hydroxybutanoate pyruvate-lyase (carboxylating) | 2-Oxobutyrate + 2-Hydroxyethyl-ThPP ⇌ 2-Aceto-2-hydroxybutanoate + TPP | cytosol | 2.2.1.6 | rub:GBA63_11955 or nwe:SAMEA3174300_1083 or nwe:SAMEA3174300_1084 | -
rxn33391_c: 2-Acetolactate pyruvate-lyase (carboxylating) | Pyruvate + 2-Hydroxyethyl-ThPP ⇌ TPP + ALCTT | cytosol | 2.2.1.6 | rub:GBA63_11955 or nwe:SAMEA3174300_1083 or nwe:SAMEA3174300_1084 | -
rxn06522_c: Monocarboxylic acid amide amidohydrolase | Monocarboxylic acid amide + H2O ⇌ NH3 + Carboxylic acid | cytosol | 3.5.1.4 | vei:Veis_0353 or nci:NCTC10296_00205 or lagg:B0E33_10030 | -
rxn26310_c: Pled | 2 GTP ⇌ cdiGMP + 2 PPi + 2 H+ | cytosol | 2.7.7.65 | gba:J421_2715 or gsk:KN400_3320 or ccro:CMC5_062170 or dal:Dalk_2836 or byl:A4V09_07895 | -
rxn04989_c: L-Phenylalanine,Tetrahydrobiopterin:Oxygen Oxidoreductase(4-Hydroxylating) | O2 + L-Phenylalanine + Tetrahydrobiopterin → 4a-Hydroxytetrahydrobiopterin + L-Tyrosine | cytosol | 1.14.16.1 | nwe:SAMEA3174300_1883 | -
protein_rxn: Protein biosynthesis | 0.5 L-Alanine + 0.25 L-Arginine + 0.5 L-Asparagine + 0.5 L-Aspartate + 0.05 L-Cysteine + 0.25 L-Glutamine + 0.5 L-Glutamate + 0.5 Glycine + 0.05 L-Histidine + 0.5 L-Isoleucine + 0.5 L-Leucine + 0.5 L-Lysine + 0.25 L-Methionine + 0.5 L-Phenylalanine + 0.25 L-Proline + 0.5 L-Serine + 0.5 L-Threonine + 0.05 L-Tryptophan + 0.25 L-Tyrosine + 0.5 L-Valine + H2O + 20 ATP → Protein biosynthesis + 20 ADP + 20 Phosphate | cytosol | - | - | -
biomass_GmNeg: Biomass Reaction | 0.4 Protein biosynthesis + 0.15 RNA transcription + 0.05 DNA replication + 0.05 Lipid + 0.2 Cofactor Pool + 20 H2O + 20 ATP → Biomass + 20 ADP + 20 Phosphate | cytosol | - | - | -
rxn03236_c: 4a-hydroxytetrahydrobiopterin hydro-lyase | 4a-Hydroxytetrahydrobiopterin ⇌ H2O + Dihydrobiopterin | cytosol | 4.2.1.96 | nwe:SAMEA3174300_1884 | -
rxn02875_c: N-Acetylmuramoyl-Ala amidohydrolase | N-Acetylmuramoyl-Ala + H2O ⇌ N-Acetyl-D-muramoate + L-Alanine | cytosol | 3.5.1.28 | eaa:I862_03075 or nwe:SAMEA3174300_1253 or seqo:SE1039_01490 or roc:HF520_02550 or vac:E4Z98_09110 | -
rxn16221_c: CTP:tRNA cytidylyltransferase | tRNA with a 3' cytidine + CTP ⇌ tRNA with a 3' CC + PPi + H+ | cytosol | 2.7.7.72 | nwe:SAMEA3174300_0742 or bpb:bpr_I2911 | -
rxn16223_c: ATP:tRNA adenylyltransferase | tRNA with a 3' CC + ATP ⇌ tRNA with a 3' CCA end + PPi + H+ | cytosol | 2.7.7.72 | nwe:SAMEA3174300_0742 or bpb:bpr_I2911 | -
rxn06485_c: tRNA-guanine:queuine tRNA-ribosyltransferase | Base Q + tRNA guanine ⇌ tRNA queuine + Guanine | cytosol | 2.4.2.29 | psf:PSE_3210 or nwe:SAMEA3174300_1041 | -
rxn15875_c: acetyl-CoA:phosphinothricin N-acetyltransferase | L-2-Amino-4-(hydroxymethylphosphinyl)butanoate + Acetyl-CoA ⇌ N-Acetylphinothricin + CoA + H+ | cytosol | 2.3.1.183 | mmw:Mmwyl1_0488 | -
rxn08458_c: Fadh2:Nad+ Oxidoreductase | NADH + FAD + H+ ⇌ FADH2 + NAD | cytosol | 1.5.1.37 | nwe:SAMEA3174300_1574 or lje:BUE77_07795 | -
rxn08521_c: Reduced-Riboflavin:Nad+ Oxidoreductase | NADH + 2 H+ + Riboflavin ⇌ Reduced riboflavin + NAD | cytosol | 1.5.1.30, 1.5.1.41 | nwe:SAMEA3174300_1574 or lje:BUE77_07795 | -
rxn33241_c: O3-Acetyl-L-serine acetate-lyase (adding hydrogen sulfide) | H2S2O3 + O-Acetyl-L-serine + trdrd ⇌ Sulfite + Acetate + H+ + L-Cysteine + trdox | cytosol | 2.5.1.47, 2.5.1.49 | nwe:SAMEA3174300_1157 or pfla:Pflav_073950 or nwe:SAMEA3174300_0866 | -
rxn33884_c: Cytochrome C Oxidase | O2 + 4 H+ + 4 Cytochrome c2+ ⇌ 2 H2O + 4 Cytochrome c3+ | cytosol | 1.7.2.1, 1.9.3.1 | hhy:Halhy_4875 or ncv:NCAV_1585 or nzl:D0T92_02470 | -
rxn31385_c: Ferrocytochrome C Oxygen Oxidoreductase | 3 O2 + 12 H+ + 4 Cytochrome c2+ ⇌ 6 H2O + 4 Cytochrome c3+ | cytosol | - | - | -
rxn32956_c: 2-Propyn-1-al:NAD+ oxidoreductase | 2-Propyn-1-al + H2O + NAD ⇌ Propynoate + NADH + 2 H+ | cytosol | 1.2.1.3 | nwe:SAMEA3174300_1081 | -
rxn03372_c: ATP:adenylylsulfate 3'-phosphotransferase | ATP + Adenylylselenate ⇌ 3'-Phosphoadenylylselenate + ADP + H+ | cytosol | 2.7.1.25 | pmob:HG718_01310 or rpe:RPE_1761 or chel:AL346_24295 or ahu:A6A40_03165 or sno:Snov_3279 | -
rxn37889_c: 1.3.1.10-RXN | Acyl-[acyl-carrier protein] + NADP ⇌ trans-2,3-Dehydroacyl-[acyl-carrier protein] + NADPH + H+ | cytosol | 1.3.1.10, 1.3.1.104, 1.3.1.39 | nwe:SAMEA3174300_0100 | -
rxn13976_c: tRNA containing 5-carboxymethylaminomethyl-2-thiouridine:oxygenoxidoreductase | tRNA containing cnm5s2U + H2O + O2 ⇌ tRNA containing 5-aminomethyl-2-thiouridine + H2O2 + Glyoxalate | cytosol | 1.5.3.- | ppb:PPUBIRD1_3862 | -
rxn14216_c: S-adenosyl-L-methionine:tRNA 5-methylaminomethyl-2-thiouridinemethyltransferase | tRNA containing 5-aminomethyl-2-thiouridine + S-Adenosyl-L-methionine ⇌ tRNA containing 5-methylaminomethyl-2-thiouridylate + S-Adenosyl-homocysteine + H+ | cytosol | 2.1.1.61 | ppb:PPUBIRD1_3862 | -
rxn04051_c: precorrin-6Y C5,15-methyltransferase (decarboxylating) | Cobalt-precorrin 6B + 2 S-Adenosyl-L-methionine ⇌ Cobalt-precorrin 8 + CO2 + 2 S-Adenosyl-homocysteine + H+ | cytosol | 2.1.1.132 | lgn:ABM34_00700 | -
rxn38078_c: Dihydrolipoamide Dehydrogenase | Dihydrolipoamide + NAD ⇌ Lipoamide + NADH + H+ | cytosol | 1.8.1.4 | nwe:SAMEA3174300_1369 or nwe:SAMEA3174300_0722 or nwe:SAMEA3174300_0878 | -
rxn30541_c: 3-Methyl-2-Oxobutanoate:Lipoamide Oxidoreductase(Decarboxylating And Acceptor-2-Methylpropanoylating) | H+ + 3-Methyl-2-oxobutanoate + Lipoamide → S-(2-Methylpropionyl)-dihydrolipoamide + CO2 | cytosol | 1.2.4.4 | sta:STHERM_c19760 | -
rxn31250_c: 2-oxoisovalerate dehydrogenase, putative / 3-methyl-2-oxobutanoate dehydrogenase, putative / branched-chain alpha-keto acid dehydrogenase E1 alpha subunit, putative | 2-Oxo-3-methylvalerate + H+ + Lipoamide ⇌ S-(2-Methylbutanoyl)-dihydrolipoamide + CO2 | cytosol | 1.2.4.4 | sta:STHERM_c19760 | -
rxn38276_c: PYRUVATEDECARB-RXN | Pyruvate + H+ + Lipoamide → S-Acetyldihydrolipoamide + CO2 | cytosol | 1.2.4.1 | nwe:SAMEA3174300_0724 | -
rxn06429_c: NADH:(quinone-acceptor) oxidoreductase | Vitamin K + NADH + H+ ⇌ Reduced Vitamin K + NAD | cytosol | 1.6.5.2 | nwe:SAMEA3174300_1526 or dat:HRM2_16600 or esj:SJ05684_b55300 | -
rxn15882_c: ATP:N-acetyl-D-glucosamine 1-phosphotransferase | ATP + N-Acetyl-beta-D-glucosamine ⇌ 2-acetamido-2-deoxy-1-O-phosphonato-alpha-D-glucopyranose + ADP + H+ | cytosol | 2.7.1.162 | rlt:Rleg2_3962 or nwe:SAMEA3174300_1745 or mro:MROS_1678 | -
rxn31437_c: Nicotinate Nucleotide Pyrophosphate Phosphoribosyltransferase Carboxylating | H+ + 5 PRPP + 3 Quinolinate → 13 CO + 6 PPi + 3 Nicotinate ribonucleotide | cytosol | - | nwe:SAMEA3174300_1138 | -
rxn35355_c: Glucose 6-Phosphate Dehydrogenase (G6P-A) | 6-O-phosphonato-alpha-D-glucopyranose + NADP ⇌ NADPH + H+ + 6-phospho-D-glucono-1-5-lactone | cytosol | 1.1.1.49 | nwe:SAMEA3174300_0207 | -
rxn31528_c: Protein N6 Octanoyl Lysine Sulfur Sulfurtransferase | 2 S + S-Adenosyl-L-methionine + Protein N6-(octanoyl)lysine ⇌ Protein N6-(lipoyl)lysine + L-Methionine + H+ + 5'-Deoxyadenosine | cytosol | - | nwe:SAMEA3174300_0937 | -
rxn31476_c: R05617_c | 37 1-4-Dihydroxy-2-naphthoate + 14 Farnesylfarnesylgeraniol ⇌ 47 2dmmq7 + 27 CO2 + 14 PPi + 135 H+ | cytosol | - | nwe:SAMEA3174300_2030 | -
rxn35454_c: (FeFe)-hydrogenase | 2 H+ + 2 Reducedferredoxin ⇌ 2 Oxidizedferredoxin + H2 | cytosol | 1.12.7.2, 1.12.99.- | thg:TCELL_1277 or emi:Emin_1130 | -
rxn31312_c: 2-oxoglutarate synthase | CO2 + H+ + Succinyl-CoA + Reducedferredoxin ⇌ CoA + 2-Oxoglutarate + Oxidizedferredoxin | cytosol | 1.2.7.3 | vdi:Vdis_2275 | -
rxn31548_c: E 4 Hydroxy 3 Methylbut 2 En 1 Yl Diphosphate Oxidized Ferredoxin Oxidoreductase Hydrating | 10 H+ + 5 2-C-methyl-D-erythritol2-4-cyclodiphosphate + 2 Reducedferredoxin ⇌ 5 H2O + 5 1-Hydroxy-2-methyl-2-butenyl 4-diphosphate + 2 Oxidizedferredoxin | cytosol | - | - | -
rxn41598_c | 40 H2O + 40 ATP + N2 + 12 Reduced-ferredoxins ⇌ 40 ADP + 40 Phosphate + 2 NH3 + 26 H+ + 3 H2 + 12 Oxidized-ferredoxins | cytosol | 1.18.6.2 | - | -
rxn14132_c: [enzyme]-S-sulfanylcysteine:tRNA-uridine sulfurtransferase(ATP-hydrolysing) | tRNA uridine + C15812 + ATP ⇌ tRNA containing s2U + C15811 + PPi + AMP | cytosol | 2.8.1.4 | fph:Fphi_1863 or nwe:SAMEA3174300_0382 or rrd:RradSPS_1358 | -
rxn06741_c: Udp-N-Acetyl-D-Galactosamine:D-Glucuronyl-N-Acetyl-1,3-Beta-D-Galactosaminylproteoglycan Beta-1,4-N-Acetylgalactosaminyltransferase | D-Glucuronyl-N-acetyl-1,3-beta-D-galactosaminylproteoglycan + UDP-N-acetyl-D-galactosamine ⇌ N-Acetyl-beta-D-galactosaminyl-1,4-beta-D-glucuronyl-N-acetyl-1,3- beta-D-galactosaminylproteoglycan + UDP | cytosol | 2.4.1.175 | ag:BAC00523 or this:HZT40_01845 | -
rxn07241_c: Alpha-D-Glucuronate:N-Acetyl-Beta-D-Galactosaminyl-(1->4)-Beta-D-Glucuronosyl-Proteoglycan 3-Beta-Glucuronosyltransferase | N-Acetyl-beta-D-galactosaminyl-(1->4)-beta-D- glucuronosylproteoglycan + UDPglucuronate ⇌ beta-D-Glucuronosyl-(1->3)-N-acetyl-beta-D-galactosaminyl-(1->4)- beta-D-glucuronosylproteoglycan + UDP | cytosol | 2.4.1.226 | ag:BAC00523 or this:HZT40_01845 | -
rxn35518_c: Aconitate Hydratase, Glyoxysome | Citrate ⇌ Isocitrate | cytosol | 4.2.1.3 | dex:HWD60_11570 or nwe:SAMEA3174300_1480 | -
rxn12059_c: Plastoquinol:oxidized-plastocyanin oxidoreductase | Plastoquinol-9 + 2 Oxidized plastocyanin ⇌ Plastoquinone A + 2 Reduced plastocyanin + 2 H+ | cytosol | 1.10.9.1 | syw:SYNW1841 | -
rxn11995_c: Plastoquinol:oxidized-plastocyanin oxidoreductase | Plastoquinol-1 + 2 Oxidized plastocyanin ⇌ Plastoquinone-1 + 2 H+ + 2 Reduced plastocyanin | cytosol | 1.10.9.1 | syw:SYNW1841 | -
rxn16520_c: UDP-N-acetyl-D-glucosamine:protein-O-beta-N-acetyl-D-glucosaminyl transferase | [Protein]-L-serine + UDP-N-acetylglucosamine ⇌ [Protein]-3-O-(N-acetyl-D-glucosaminyl)-L-serine + UDP | cytosol | 2.4.1.255 | amr:AM1_1237 | -
rxn32425_c: Cyanoglycoside glucohydrolase | Cyanoglycoside + H2O ⇌ Cyanohydrin + D-Glucose | cytosol | 3.2.1.21 | lxy:O159_27230 | -
rxn16323_c: ethanol:quinone oxidoreductase | Ethanol + Q ⇌ Acetaldehyde + QH2 | cytosol | 1.1.5.5 | nwe:SAMEA3174300_0545 | -
rxn03282_c: rxn03282 | 5beta-Cholestane-3alpha,7alpha,26-triol + NAD ⇌ NADH + H+ + 3alpha,7alpha-Dihydroxy-5beta-cholestan-26-al | cytosol | 1.1.1.1 | pca:Pcar_2506 or std:SPPN_10495 | -
rxn33557_c: 3alpha,7alpha-Dihydroxy-5beta-cholestan-26-al:NAD+ oxidoreductase | 3alpha,7alpha-Dihydroxy-5beta-cholestan-26-al + H2O + NAD ⇌ 3alpha,7alpha-Dihydroxy-5beta-cholestanate + NADH + 2 H+ | cytosol | 1.2.1.3 | nwe:SAMEA3174300_1081 | -
rxn28381_c: Histidinol dehydrogenase | H2O + 2 NAD + L-Histidinol ⇌ 2 NADH + 3 H+ + L-Histidine | cytosol | 1.1.1.23 | nwe:SAMEA3174300_1102 | -
rxn00671_c: 2-Methyl-3-oxopropanoate:NAD+ oxidoreductase (CoA-propanoylating) | 3-Oxo-2-methylpropanoate + NAD + CoA ⇌ NADH + CO2 + Propionyl-CoA | cytosol | 1.2.1.27 | nci:NCTC10296_00447 | -
rxn03264_c: Atp:L-Selenomethione S-Adenosyltransferase | H2O + ATP + Selenomethionine ⇌ Se-Adenosylselenomethionine + Phosphate + PPi + H+ | cytosol | 2.5.1.6 | nwe:SAMEA3174300_1427 | -
rxn32810_c: 3'(2'),5'-BISPHOSPHATE-NUCLEOTIDASE-RXN | H2O + Adenosine 3-5-bisphosphate → Phosphate + AMP | cytosol | 3.1.3.7 | nwe:SAMEA3174300_1696 or dat:HRM2_10850 | -
rxn16495_c: 15-cis-phytoene:plastoquinone oxidoreductase | 2 Plastoquinone + 15-cis-Phytoene ⇌ (6E,10Z,12E,14E,16Z,18E,20E,22Z,26E)-2,6,10,14,19,23,27,31-octamethyldotriaconta-2,6,10,12,14,16,18,20,22,26,30-undecaene + 2 Plastoquinol | cytosol | 1.3.5.5 | sva:SVA_2656 | -
rxn32292_c: R07510 | 15-cis-Phytoene → 9,9'-Di-cis-zeta-carotene + 4 H+ | cytosol | 1.14.99.- | sva:SVA_2656 | -
rxn11663_c: 4-(phosphonooxy)threonine:NAD oxidoreductase | NAD + 4-(Phosphonooxy)-threonine → NADH + CO2 + 3-Amino-2-oxopropyl phosphate | cytosol | 1.1.1.262 | nwe:SAMEA3174300_1963 | -
rxn31397_c: Methanol Hydrogen Peroxide Oxidoreductase | Methanol + H2O2 → Formaldehyde + 2 H2O | cytosol | 1.11.1.21, 1.11.1.6, 1.11.1.7 | nzo:SAMEA4504057_2326 | -
rxn34775_c: Melibiose Galactohydrolase (Glc-A) | H2O + Melibiose ⇌ Galactose + ALPHA-D-GLUCOSE | cytosol | - | gsn:YC6258_03014 | -
rxn16485_c: UDP-glucose:ditrans,octacis-undecaprenyl-phosphate glucose phosphotransferase | (2Z,6Z,10Z,14Z,18Z,22Z,26Z,30Z,34E,38E)-3,7,11,15,19,23,27,31,35,39,43-undecamethyltetratetraconta-2,6,10,14,18,22,26,30,34,38,42-undecaen-1-yl phosphate + UDP-glucose ⇌ alpha-D-Glucopyranosyl-diphospho-ditrans,octacis-undecaprenol + UMP | cytosol | 2.7.8.31 | nim:W01_08590 | -
rxn32605_c: dTDPglucose 4-epimerase | dTDPglucose ⇌ dTDP-galactose | cytosol | 5.1.3.2 | nwe:SAMEA3174300_1173 | -
rxn10106_c: Fatty acid oxidation (octadecanoate) | 8 NADH + PPi + AMP + 9 Acetyl-CoA + 9 H+ + 8 FADH2 → ocdca + 8 H2O + ATP + 8 NAD + 9 CoA + 8 FAD | cytosol | - | - | -
rxn09128_c: Phospholipase A1 (phosphatidate, n-C18:0) (periplasm) | 1,2-dioctadecanoyl-sn-glycerol 3-phosphate + H2O ⇌ 2-octadecanoyl-sn-glycerol 3-phosphate + H+ + ocdca | cytosol | 3.1.1.32 | - | -
rxn08822_c: Lysophospholipase L2 (2-acylglycerophosphotidate, n-C18:0) | H2O + 2-octadecanoyl-sn-glycerol 3-phosphate ⇌ 2 H+ + Glycerol-3-phosphate + ocdca | cytosol | 3.1.1.5 | - | -
rxn08820_c: Lysophospholipase L2 (2-acylglycerophosphotidate, n-C16:0) | 2-hexadecanoyl-sn-glycerol 3-phosphate + H2O ⇌ 2 H+ + Glycerol-3-phosphate + Palmitate | cytosol | 3.1.1.5 | - | -
rxn08547_c: glycerol-3-phosphate acyltransferase (C14:0) | Glycerol-3-phosphate + Myristoyl-ACP ⇌ 1-tetradecanoyl-sn-glycerol 3-phosphate + ACP | cytosol | 2.3.1.15 | - | -
rxn08084_c: 1-tetradecanoyl-sn-glycerol 3-phosphate O-acyltransferase (n-C14:0) | 1-tetradecanoyl-sn-glycerol 3-phosphate + H+ + Myristoyl-ACP ⇌ 1,2-ditetradecanoyl-sn-glycerol 3-phosphate + ACP | cytosol | 2.3.1.51 | - | -
rxn08200_c: CDP-Diacylglycerol pyrophostatase (n-C14:0) | CDP-1,2-ditetradecanoylglycerol + H2O ⇌ 1,2-ditetradecanoyl-sn-glycerol 3-phosphate + CMP + H+ | cytosol | 3.6.1.26 | - | -
rxn08295_c: diacylglycerol kinase (n-C14:0) | ATP + 1,2-Diacyl-sn-glycerol ditetradecanoyl ⇌ ADP + 1,2-ditetradecanoyl-sn-glycerol 3-phosphate | cytosol | 2.7.1.107 | - | -
rxn09109_c: Phosphatidylglycerol synthase (n-C14:0) | Glycerol-3-phosphate + CDP-1,2-ditetradecanoylglycerol ⇌ CMP + Phosphatidylglycerophosphate ditetradecanoyl | cytosol | 2.7.8.5 | - | -
lipid_rxn: Lipid composition | 0.005 Phosphatidylglycerophosphate ditetradecanoyl + 0.005 Phosphatidylglycerophosphate dihexadecanoyl + 0.005 Phosphatidylglycerol dioctadecanoyl + 0.005 Diglucosyl-1,2 dipalmitoylglycerol + 0.005 Diglucosyl-1,2 dimyristoylglycerol + 0.005 Monoglucosyl-1,2 dipalmitoylglycerol + 0.005 Monoglucosyl-1,2 dimyristoylglycerol → Lipid | cytosol | - | - | -
rxn09111_c: Phosphatidylglycerol synthase (n-C16:0) | Glycerol-3-phosphate + CDP-1,2-dihexadecanoylglycerol ⇌ CMP + Phosphatidylglycerophosphate dihexadecanoyl | cytosol | 2.7.8.5 | - | -
rxn09126_c: Phospholipase A1 (phosphatidate, n-C16:0) (periplasm) | H2O + 1,2-dihexadecanoyl-sn-glycerol 3-phosphate ⇌ H+ + Palmitate + 2-hexadecanoyl-sn-glycerol 3-phosphate | cytosol | 3.1.1.32 | - | -
rxn10281_c: myristoyl-UDP-glucosyltransferase (monoglucosyl) | 1,2-Diacyl-sn-glycerol ditetradecanoyl + UDP-glucose ⇌ Monoglucosyl-1,2 dimyristoylglycerol + UDP | cytosol | - | - | -
rxn10272_c: myristoyl-UDP-glucosyltransferase (diglucosyl) | UDP-glucose + Monoglucosyl-1,2 dimyristoylglycerol ⇌ Diglucosyl-1,2 dimyristoylglycerol + UDP | cytosol | - | - | -
cofactor_rxn: Cofactor Pool | 0.005 Mn2+ + 0.005 Na+ + 0.005 Ca2+ + 0.005 K+ + 0.005 BIOT + 0.005 PAN + 0.005 Pyridoxol + 0.005 Folate + 0.005 Nicotinamide + 0.005 ABEE + 0.005 Riboflavin + 0.005 Thiamin + 0.005 Co2+ + 0.005 Mg + 0.005 Fe2+ + 0.005 Cl- + 0.005 Acetyl-CoA + 0.0005 CoA + 0.0005 FAD + 0.005 NAD + 0.005 NADH + 0.005 NADP + 0.005 NADPH + 0.005 ATP + 0.005 ADP + 0.5 Phosphate + 0.005 PPi + 0.005 GTP + 0.005 GDP → Cofactor Pool | cytosol | - | - | -
rxn34879_c: diacylglycerol kinase (n-C16:0) | 1,2-Diacyl-sn-glycerol dihexadecanoyl + ATP ⇌ 1,2-dihexadecanoyl-sn-glycerol 3-phosphate + ADP | cytosol | 2.7.1.107 | - | -
rxn08202_c: CDP-Diacylglycerol pyrophostatase (n-C16:0) | CDP-1,2-dihexadecanoylglycerol + H2O ⇌ CMP + H+ + 1,2-dihexadecanoyl-sn-glycerol 3-phosphate | cytosol | 3.6.1.26 | - | -
dna_rxn: DNA replication | dATP + 0.5 dCTP + TTP + 0.5 dGTP + 4 ATP + H2O → DNA replication + 4 ADP + 4 Phosphate + PPi | cytosol | - | - | -
rxn18910_c: Sodium Pump | 2 K+ [extracellular] + 3 Na+ [extracellular] + H2O [extracellular] + ATP [cytosol] ⇌ ADP [cytosol] + Phosphate [cytosol] + H+ [cytosol] + 2 K+ [cytosol] + 3 Na+ [cytosol] | several | 3.6.3.9, 7.2.2.l | - | -
rxn10280_c: palmitoyl-UDP-glucosyltransferase (monoglucosyl) | UDP-glucose + 1,2-Diacyl-sn-glycerol dihexadecanoyl ⇌ UDP + Monoglucosyl-1,2 dipalmitoylglycerol | cytosol | - | - | -
rxn10271_c: palmitoyl-UDP-glucosyltransferase (diglucosyl) | Monoglucosyl-1,2 dipalmitoylglycerol + UDP-glucose ⇌ Diglucosyl-1,2 dipalmitoylglycerol + UDP | cytosol | - | - | -
rna_rxn: RNA transcription | 0.5 CTP + 0.5 UTP + 2 ATP + 0.5 GTP + H2O → RNA transcription + 2 ADP + 2 Phosphate + PPi | cytosol | - | - | -
rxn06418_c: Hydrogen selenide:NADP+ oxidoreductase | 3 H2O + 3 NADPH + Selenide ⇌ 3 NADP + 10 H+ + Selenite | cytosol | 1.8.1.2 | - | -
rxn34708_c: biotin carboxylase | Holo-[carboxylase] + ATP + H2CO3 ⇌ Carboxybiotin-carboxyl-carrier protein + ADP + Phosphate + H+ | cytosol | 6.3.4.14 | nwe:SAMEA3174300_0075 | -
rxn34705_c: Acetyl-Coa Carboxylase (Biotin-Dependent) | Acetyl-CoA + Carboxybiotin-carboxyl-carrier protein ⇌ Malonyl-CoA + Holo-[carboxylase] | cytosol | 6.4.1.2 | nwe:SAMEA3174300_1146 or nwe:SAMEA3174300_0508 | -
rxn05291_c: B-Ketoacyl Synthetase (Palmitate, N-C16:0) | 14 NADPH + Acetyl-CoA + 20 H+ + 7 Malonyl-CoA → 6 H2O + 14 NADP + 8 CoA + 7 CO2 + Palmitate | cytosol | - | - | -
rxn08231_c: cardiolipin synthase (periplasmic, n-C18:0) | 2 Phosphatidylglycerol dioctadecanoyl ⇌ cardiolipin tetraoctadecanoyl + Glycerol | cytosol | - | - | -
rxn08224_c: cardiolipin hydrolase (periplasm, n-C18:0) | cardiolipin tetraoctadecanoyl + H2O ⇌ 1,2-dioctadecanoyl-sn-glycerol 3-phosphate + Phosphatidylglycerol dioctadecanoyl | cytosol | - | - | -